LPlantarum (Anna-cell/mimeco): menaquinol-11 biosynthesis
Organism: an organism or community that the file does not name
3 reactions and 1 gene.

1. rxn04674 (rxn04674_c0), EC 2.1.1.163
   S-Adenosyl-L-methionine + Demethylphylloquinone => H+ + S-Adenosyl-homocysteine + Vitamin K1  (cytosol)
   Genes: WP_003645523.1

2. S-adenosylmethione:2-demthylmenaquinole methyltransferase (menaquinone 8) (rxn08130_c0), EC 2.1.1.163
   S-Adenosyl-L-methionine + 2-Demethylmenaquinol 8 => H+ + S-Adenosyl-homocysteine + Menaquinol 8  (cytosol)
   Genes: WP_003645523.1

3. RXN-9220 (rxn25456_c0), EC 2.1.1.163
   S-Adenosyl-L-methionine + 2-[(2E,6E,10E,14E,18E)-3,7,11,15,19,23-hexamethyltetracosa-2,6,10,14,18,22-hexaen-1-yl]naphthalene-1,4-diol => H+ + S-Adenosyl-homocysteine + Menaquinol6  (cytosol)
   Genes: WP_003645523.1